Methane metabolism - Staphylococcus aureus subsp. aureus ST228/10388 (MRSA)
KEGG pathway saut00680
Organism: Staphylococcus aureus subsp. aureus ST228/10388 (MRSA) (Prokaryotes > Bacteria > Bacilli > Staphylococcus)
Derived from the reference map by orthology, which does not show that the pathway is active here.
Class: Metabolism > Energy metabolism

Formaldehyde assimilation, ribulose monophosphate pathway (module M00345, complete in this genome):
Step 1: D-Ribulose 5-phosphate + Formaldehyde <=> D-arabino-Hex-3-ulose 6-phosphate (R05338, EC 4.1.2.43). Catalysed by 3-hexulose-6-phosphate synthase: SAI1T1_2004400.
Step 2: D-arabino-Hex-3-ulose 6-phosphate <=> D-Fructose 6-phosphate (R05339, EC 5.3.1.27). Catalysed by 6-phospho-3-hexuloisomerase: SAI1T1_2004410.
Step 3: D-Fructose 6-phosphate => D-Fructose 1,6-bisphosphate. ATP + D-Fructose 6-phosphate <=> ADP + D-Fructose 1,6-bisphosphate (R00756, EC 2.7.1.11). Catalysed by 6-phosphofructokinase 1: pfkA (SAI1T1_2012380).
Step 4: D-Fructose 1,6-bisphosphate <=> D-Glyceraldehyde 3-phosphate. D-Fructose 1,6-bisphosphate <=> Glycerone phosphate + D-Glyceraldehyde 3-phosphate (R01068, EC 4.1.2.13). Catalysed by fructose-bisphosphate aldolase, class I: fda (SAI1T1_2019460); fructose-bisphosphate aldolase, class II: SAI1T1_2015650.

Further reactions:
Glycine => L-Serine. 5,10-Methylenetetrahydrofolate + Glycine + H2O <=> Tetrahydrofolate + L-Serine (R00945, EC 2.1.2.1). Catalysed by glycine hydroxymethyltransferase: glyA (SAI1T1_2015560).
2-Phospho-D-glycerate <=> Phosphoenolpyruvate. 2-Phospho-D-glycerate <=> Phosphoenolpyruvate + H2O (R00658, EC 4.2.1.11). Catalysed by enolase 1/2/3: eno (SAI1T1_2006100).
Acetate <=> Acetyl phosphate. ATP + Acetate <=> ADP + Acetyl phosphate (R00315, EC 2.7.2.1). Catalysed by acetate kinase: ackA (SAI1T1_2012490).
Acetyl phosphate <=> Acetyl-CoA. Acetyl-CoA + Orthophosphate <=> CoA + Acetyl phosphate (R00230, EC 2.3.1.8). Catalysed by phosphate acetyltransferase: pta (SAI1T1_2004520).
Acetate <=> Acetyl-CoA. ATP + Acetate + CoA <=> AMP + Diphosphate + Acetyl-CoA (R00235, EC 6.2.1.1). Catalysed by acetyl-CoA synthetase: acs (SAI1T1_2012700), SAI1T1_2019480.
D-Fructose 1,6-bisphosphate => D-Fructose 6-phosphate. D-Fructose 1,6-bisphosphate + H2O <=> D-Fructose 6-phosphate + Orthophosphate (R00762, EC 3.1.3.11). Catalysed by fructose-1,6-bisphosphatase III: fbp (SAI1T1_2018730).
3-Phospho-D-glycerate => 3-Phosphonooxypyruvate. 3-Phospho-D-glycerate + NAD+ <=> 3-Phosphonooxypyruvate + NADH + H+ (R01513, EC 1.1.1.95). Catalysed by D-3-phosphoglycerate dehydrogenase / 2-oxoglutarate reductase: serA (SAI1T1_2012610).
L-Serine => 5,10-Methylenetetrahydromethanopterin. L-Serine + 5,6,7,8-Tetrahydromethanopterin <=> 5,10-Methylenetetrahydromethanopterin + Glycine + H2O (R09099, EC 2.1.2.1). Catalysed by glycine hydroxymethyltransferase: glyA.
2-Phospho-D-glycerate <=> 3-Phospho-D-glycerate (R01518, EC 5.4.2.11, 5.4.2.12). Catalysed by 2,3-bisphosphoglycerate-dependent phosphoglycerate mutase: SAI1T1_2002850, gpm (SAI1T1_2017910); 2,3-bisphosphoglycerate-independent phosphoglycerate mutase: pgm (SAI1T1_2006090).
Formate => CO2. Formate + NAD+ <=> H+ + CO2 + NADH (R00519, EC 1.17.1.9). Catalysed by formate dehydrogenase: fdh (SAI1T1_2001270); formate dehydrogenase major subunit: SAI1T1_2017040.

Modules complete in this genome:
Formaldehyde assimilation, ribulose monophosphate pathway (M00345)
